AGORA2 Bacteroides vulgatus ERR2230095: Terpenoid backbone biosynthesis
Organism: Bacteroides vulgatus ERR2230095
12 reactions and 9 genes.

1. 1-deoxy-D-xylulose 5-phosphate synthase (DXPS), EC 4.1.3.37
   Glyceraldehyde 3-phosphate + H+ + Pyruvate -> CO2 + 1-deoxy-D-xylulose 5-phosphate  (cytosol)
   Genes: ERR2230095.contigs.RAST.CDS.4861 or ERR2230095.contigs.RAST.CDS.2193
   MetaNetX MNXR55306

2. 1-deoxy-D-xylulose reductoisomerase, reversible (DXPRIr), EC 1.1.1.267
   1-deoxy-D-xylulose 5-phosphate + H+ + NADPH <-> 2-C-methyl-D-erythritol 4-phosphate + NADP+  (cytosol)
   Genes: ERR2230095.contigs.RAST.CDS.4337
   MetaNetX MNXR1818

3. 2-C-methyl-D-erythritol 4-phosphate cytidylyltransferase (MEPCT), EC 2.7.7.60
   2-C-methyl-D-erythritol 4-phosphate + CTP + H+ -> 4-(cytidine 5-diphospho)-2-C-methyl-D-erythritol + Diphosphate  (cytosol)
   Genes: ERR2230095.contigs.RAST.CDS.2917 or ERR2230095.contigs.RAST.CDS.1385
   MetaNetX MNXR69431

4. 4-(cytidine 5-diphospho)-2-C-methyl-D-erythritol kinase (CDPMEK), EC 2.7.1.148
   4-(cytidine 5-diphospho)-2-C-methyl-D-erythritol + ATP -> 2-phospho-4-(cytidine 5-diphospho)-2-C-methyl-D-erythritol + ADP + H+  (cytosol)
   Genes: ERR2230095.contigs.RAST.CDS.2942
   MetaNetX MNXR1102

5. 2-C-methyl-D-erythritol 2,4-cyclodiphosphate synthase (MECDPS), EC 4.6.1.12
   2-phospho-4-(cytidine 5-diphospho)-2-C-methyl-D-erythritol -> 2-C-methyl-D-erythritol 2,4-cyclodiphosphate + CMP  (cytosol)
   Genes: ERR2230095.contigs.RAST.CDS.4350
   MetaNetX MNXR3474

6. 2C-methyl-D-erythritol 2,4 cyclodiphosphate dehydratase (MECDPDH2), EC 1.17.7.1
   2-C-methyl-D-erythritol 2,4-cyclodiphosphate + NADH -> 1-hydroxy-2-methyl-2-(E)-butenyl 4-diphosphate + H2O + NAD+  (cytosol)
   Genes: ERR2230095.contigs.RAST.CDS.1883
   MetaNetX MNXR55700

7. 1-hydroxy-2-methyl-2-(E)-butenyl 4-diphosphate reductase (dmpp) (DMPPS), EC 1.17.1.2
   1-hydroxy-2-methyl-2-(E)-butenyl 4-diphosphate + H+ + NADH -> Dimethylallyl diphosphate + H2O + NAD+  (cytosol)
   Genes: ERR2230095.contigs.RAST.CDS.436
   MetaNetX MNXR68731

8. 4-hydroxy-3-methylbut-2-enyl diphosphate reductase (NADP), reversible (DMPPS2r), EC 1.17.1.2
   1-hydroxy-2-methyl-2-(E)-butenyl 4-diphosphate + H+ + NADPH <-> Dimethylallyl diphosphate + H2O + NADP+  (cytosol)
   Genes: ERR2230095.contigs.RAST.CDS.436
   MetaNetX MNXR71767

9. 1-hydroxy-2-methyl-2-(E)-butenyl 4-diphosphate reductase (ipdp) (IPDPS), EC 1.17.1.2
   1-hydroxy-2-methyl-2-(E)-butenyl 4-diphosphate + H+ + NADH -> H2O + Isopentenyl diphosphate + NAD+  (cytosol)
   Genes: ERR2230095.contigs.RAST.CDS.436
   MetaNetX MNXR55660

10. all-trans-Heptaprenyltransferase (HETT), EC 2.5.1.90
   all-trans-Heptaprenyl diphosphate + Isopentenyl diphosphate -> all-trans-Octaprenyl diphosphate + Diphosphate  (cytosol)
   MetaNetX MNXR74518

11. prenyl transferase (PREN), EC 2.5.1.30
   Farnesyl diphosphate + 4 Isopentenyl diphosphate -> all-trans-Heptaprenyl diphosphate + 4 Diphosphate  (cytosol)

12. isopentenyl-diphosphateNAD(P)+ oxidoreductase (IPDPS2), EC 1.17.1.2
   1-hydroxy-2-methyl-2-(E)-butenyl 4-diphosphate + H+ + NADPH -> H2O + Isopentenyl diphosphate + NADP+  (cytosol)
   Genes: ERR2230095.contigs.RAST.CDS.436
   MetaNetX MNXR57060